# Cardiolipin Biosynthesis CL(13:0/14:0/i-14:0/i-24:0) (SMP0666437)

Organism: Rattus norvegicus
Category: Metabolite Pathway / Metabolic
Propagated by homology from SMP0225749

## Description
Cardiolipin (CL) is an important component of the inner mitochondrial membrane where it constitutes about 20% of the total lipid composition. It is essential for the optimal function of numerous enzymes that are involved in mitochondrial energy metabolism (Wikipedia). Cardiolipin biosynthesis occurs mainly in the mitochondria, but there also exists an alternative synthesis route for CDP-diacylglycerol that takes place in the endoplasmic reticulum. This second route may supplement this pathway. All membrane-localized enzymes are coloured dark green in the image. First, dihydroxyacetone phosphate (or glycerone phosphate) from glycolysis is used by the cytosolic enzyme glycerol-3-phosphate dehydrogenase [NAD(+)] to synthesize sn-glycerol 3-phosphate. Second, the mitochondrial outer membrane enzyme glycerol-3-phosphate acyltransferase esterifies an acyl-group to the sn-1 position of sn-glycerol 3-phosphate to form 1-acyl-sn-glycerol 3-phosphate (lysophosphatidic acid or LPA). Third, the enzyme 1-acyl-sn-glycerol-3-phosphate acyltransferase converts LPA into phosphatidic acid (PA or 1,2-diacyl-sn-glycerol 3-phosphate) by esterifying an acyl-group to the sn-2 position of the glycerol backbone. PA is then transferred to the inner mitochondrial membrane to continue cardiolipin synthesis. Fourth, magnesium-dependent phosphatidate cytidylyltransferase catalyzes the conversion of PA into CDP-diacylglycerol. Fifth, CDP-diacylglycerol--glycerol-3-phosphate 3-phosphatidyltransferase synthesizes phosphatidylglycerophosphate (PGP). Sixth, phosphatidylglycerophosphatase and protein-tyrosine phosphatase dephosphorylates PGP to form phosphatidylglycerol (PG). Last, cardiolipin synthase catalyzes the synthesis of cardiolipin by transferring a phosphatidyl group from a second CDP-diacylglycerol to PG. It requires a divalent metal cation cofactor.

## References
PMID 15057822, PMID 22673903, PMID 15489334, PMID 15632090